Glycolysis / Gluconeogenesis - Alteromonas sp. B31-7
KEGG pathway altb00010
Organism: Alteromonas sp. B31-7 (Prokaryotes > Bacteria > other Gammaproteobacteria > Alteromonas)
Genes are placed on KEGG's reference pathway by orthology. The organism may not use every step.
Only part of this genome's gene assignments is listed here.
Class: Metabolism > Carbohydrate metabolism

Glycolysis is the process of converting glucose into pyruvate and generating small amounts of ATP (energy) and NADH (reducing power). It is a central pathway that produces important precursor metabolites: six-carbon compounds of glucose-6P and fructose-6P and three-carbon compounds of glycerone-P, glyceraldehyde-3P, glycerate-3P, phosphoenolpyruvate, and pyruvate. Acetyl-CoA, another important precursor metabolite, is produced by oxidative decarboxylation of pyruvate. When the enzyme genes of this pathway are examined in completely sequenced genomes, the reaction steps of three-carbon compounds from glycerone-P to pyruvate form a conserved core module, which is found in almost all organisms and which sometimes contains operon structures in bacterial genomes. Gluconeogenesis is a synthesis pathway of glucose from noncarbohydrate precursors. It is essentially a reversal of glycolysis with minor variations of alternative paths.

## Glycolysis (Embden-Meyerhof pathway), glucose => pyruvate (module M00001, complete in this genome)
(1) alpha-D-Glucose => alpha-D-Glucose 6-phosphate. ATP + alpha-D-Glucose <=> ADP + alpha-D-Glucose 6-phosphate (R01786, EC 2.7.1.2). Catalysed by glucokinase: glk (IUA53_07675).
(2) alpha-D-Glucose 6-phosphate <=> D-Fructose 6-phosphate (R13199, EC 5.3.1.9). Catalysed by glucose-6-phosphate isomerase: pgi (IUA53_04575).
(3) D-Fructose 6-phosphate => D-Fructose 1,6-bisphosphate. ATP + D-Fructose 6-phosphate <=> ADP + D-Fructose 1,6-bisphosphate (R00756, EC 2.7.1.11). Catalysed by 6-phosphofructokinase 1: IUA53_09245.
(4) D-Fructose 1,6-bisphosphate <=> Glycerone phosphate + D-Glyceraldehyde 3-phosphate. Reaction R01068.
(5) Glycerone phosphate <=> D-Glyceraldehyde 3-phosphate. Reaction R01015.
(6) D-Glyceraldehyde 3-phosphate <=> 3-Phospho-D-glyceroyl phosphate. Reaction R01061 or R01063.
(7) 3-Phospho-D-glyceroyl phosphate <=> 3-Phospho-D-glycerate. Reaction R01512.
(8) 3-Phospho-D-glycerate <=> 2-Phospho-D-glycerate. 2-Phospho-D-glycerate <=> 3-Phospho-D-glycerate (R01518, EC 5.4.2.11). Catalysed by 2,3-bisphosphoglycerate-dependent phosphoglycerate mutase: gpmA (IUA53_18250).
(9) 2-Phospho-D-glycerate <=> Phosphoenolpyruvate. 2-Phospho-D-glycerate <=> Phosphoenolpyruvate + H2O (R00658, EC 4.2.1.11). Catalysed by enolase 1/2/3: eno (IUA53_15605).
(10) Phosphoenolpyruvate => Pyruvate. ATP + Pyruvate <=> ADP + Phosphoenolpyruvate (R00200, EC 2.7.1.40). Catalysed by pyruvate kinase: pyk (IUA53_07650).

## Pyruvate oxidation, pyruvate => acetyl-CoA (module M00307, complete in this genome)
(1) Pyruvate + Thiamin diphosphate => 2-(alpha-Hydroxyethyl)thiamine diphosphate. Pyruvate + Thiamin diphosphate <=> 2-(alpha-Hydroxyethyl)thiamine diphosphate + CO2 (R00014, EC 1.2.4.1). Catalysed by pyruvate dehydrogenase E1 component: aceE (IUA53_04995).
(2) 2-(alpha-Hydroxyethyl)thiamine diphosphate + Enzyme N6-(lipoyl)lysine <=> [Dihydrolipoyllysine-residue acetyltransferase] S-acetyldihydrolipoyllysine + Thiamin diphosphate (R03270, EC 1.2.4.1). Catalysed by pyruvate dehydrogenase E1 component: aceE.
(3) [Dihydrolipoyllysine-residue acetyltransferase] S-acetyldihydrolipoyllysine <=> Acetyl-CoA + Enzyme N6-(dihydrolipoyl)lysine. Acetyl-CoA + Enzyme N6-(dihydrolipoyl)lysine <=> CoA + [Dihydrolipoyllysine-residue acetyltransferase] S-acetyldihydrolipoyllysine (R02569, EC 2.3.1.12). Catalysed by pyruvate dehydrogenase E2 component (dihydrolipoyllysine-residue acetyltransferase): aceF (IUA53_05000).
- Alternative to steps 1-3: Pyruvate => Acetyl-CoA. Pyruvate + CoA + NAD+ <=> Acetyl-CoA + CO2 + NADH + H+ (R00209, EC 1.2.1.104). Catalysed by pyruvate dehydrogenase E1 component: aceE; dihydrolipoyl dehydrogenase: lpdA (IUA53_05005); pyruvate dehydrogenase E2 component (dihydrolipoyllysine-residue acetyltransferase): aceF.
(4) Enzyme N6-(dihydrolipoyl)lysine <=> Enzyme N6-(lipoyl)lysine. Enzyme N6-(dihydrolipoyl)lysine + NAD+ <=> Enzyme N6-(lipoyl)lysine + NADH + H+ (R07618, EC 1.8.1.4). Catalysed by dihydrolipoyl dehydrogenase: lpdA.

## Further reactions
- Oxaloacetate => Phosphoenolpyruvate. ATP + Oxaloacetate <=> ADP + Phosphoenolpyruvate + CO2 (R00341, EC 4.1.1.49). Catalysed by phosphoenolpyruvate carboxykinase (ATP): IUA53_19495.
- beta-D-Glucose => beta-D-Glucose 6-phosphate. ATP + beta-D-Glucose <=> ADP + beta-D-Glucose 6-phosphate (R01600, EC 2.7.1.2). Catalysed by glucokinase: glk.
- alpha-D-Glucose 6-phosphate <=> beta-D-Glucose 6-phosphate (R02739, EC 5.3.1.9). Catalysed by glucose-6-phosphate isomerase: pgi.
- alpha-D-Glucose 6-phosphate <=> beta-D-Fructose 6-phosphate (R02740, EC 5.3.1.9). Catalysed by glucose-6-phosphate isomerase: pgi.
- Acetate => Acetyl-CoA. ATP + Acetate + CoA <=> AMP + Diphosphate + Acetyl-CoA (R00235, EC 6.2.1.1). Catalysed by acetyl-CoA synthetase: acs (IUA53_02870).

## Modules complete in this genome
- Glycolysis, core module involving three-carbon compounds (M00002)
- Gluconeogenesis, oxaloacetate => fructose-6P (M00003)
- Glycolysis (Embden-Meyerhof pathway), glucose => pyruvate (M00001)
- Pyruvate oxidation, pyruvate => acetyl-CoA (M00307)
